One subsystem of Path2Models BMID000000140241, a genome-scale metabolic model of Syntrophus aciditrophicus (strain SB): 1 reaction and 1 gene.
The model assigns no subsystems; reactions are grouped by the KEGG pathway of their KEGG reaction, so a group may be only a fragment of its pathway. Arrows are two-way because the pipeline did not curate directions.

reaction | equation | compartment | EC | gene rule | PMID
GDPmannose:dolichyl-phosphate O-beta-D-mannosyltransferase | H(+) + GDP-alpha-D-mannose + Dolichyl phosphate ⇌ Dolichyl phosphate D-mannose + GDP(2-) | intracellular | 2.4.1.83 | SYN_02391 | -

Subsystem: N-Glycan biosynthesis